Nicotinate and nicotinamide metabolism in Lactobacillus gallinarum
Subsystem of Lactobacillus gallinarum strain HFD4 (Tjmoutinho/Lactobacillus), a genome-scale metabolic model of Lactobacillus gallinarum. It holds 10 reactions and 11 genes.
The model file names no subsystems; reactions are grouped by the subsystem or pathway that their identifiers have in BiGG, VMH, KEGG or MetaCyc, so a group may be only a fragment of its pathway.

1. Nicotinamide amidohydrolase, EC 3.5.1.19, 3.5.1.4
   H2O + Nicotinamide => NH3 + Niacin  (cytosol)
   Genes: 52242_._4_._peg_._1834

2. Nicotinate D-ribonucleotide:diphosphate phosphoribosyltransferase, EC 2.4.2.11
   PPi + Nicotinate ribonucleotide <=> PRPP + Niacin  (cytosol)
   Genes: 52242_._4_._peg_._1180 or 52242_._4_._peg_._1835

3. Nicotinate-nucleotide:pyrophosphate phosphoribosyltransferase (carboxylating), EC 2.4.2.19
   H+ + PRPP + Quinolinate => CO2 + PPi + Nicotinate ribonucleotide  (cytosol)
   Genes: 52242_._4_._peg_._736 or 52242_._4_._peg_._354

4. ATP:nicotinamide-nucleotide adenylyltransferase, EC 2.7.7.1, 2.7.7.18
   ATP + Nicotinate ribonucleotide <=> PPi + Deamido-NAD  (cytosol)
   Genes: 52242_._4_._peg_._2559 or 52242_._4_._peg_._2559

5. deamido-NAD+:ammonia ligase (AMP-forming), EC 6.3.1.5, 6.3.5.1
   ATP + NH3 + Deamido-NAD => NAD + PPi + AMP + 2 H+  (cytosol)
   Genes: 52242_._4_._peg_._1181

6. ATP:N-ribosylnicotinamide 5'-phosphotransferase, EC 2.7.1.22
   ATP + N-Ribosylnicotinamide <=> ADP + H+ + Nicotinamide ribonucleotide  (cytosol)
   Genes: 52242_._4_._peg_._2245

7. ATP:nicotinamide-nucleotide adenylyltransferase, EC 2.7.7.1, 2.7.7.18
   ATP + Nicotinamide ribonucleotide <=> NAD + PPi  (cytosol)
   Genes: 52242_._4_._peg_._2559

8. ATP:NAD+ 2'-phosphotransferase, EC 2.7.1.23
   ATP + NAD <=> NADP + ADP + H+  (cytosol)
   Genes: 52242_._4_._peg_._1338

9. L-aspartate:oxygen oxidoreductase, EC 1.4.3.16
   O2 + L-Aspartate => H2O2 + H+ + Iminoaspartate  (cytosol)
   Genes: 52242_._4_._peg_._1015

10. glycerone phosphate:iminosuccinate alkyltransferase (cyclizing), EC 2.5.1.72
   Glycerone-phosphate + Iminoaspartate => 2 H2O + Phosphate + Quinolinate  (cytosol)
   Genes: 52242_._4_._peg_._1014